1121360.3 (emmamglass/ProbioticsAndWomensHealth): Fatty acid elongation
Organism: Corynebacterium freiburgense DSM 45254
15 reactions and 8 genes.
The model file names no subsystems; reactions are grouped by the subsystem or pathway that their identifiers have in BiGG, VMH, KEGG or MetaCyc, so a group may be only a fragment of its pathway.
Identifiers like led:BBK82_20585 are KEGG genes, often of other species, which seem to stand in for this genome's matching genes.

1. Palmitoyl-Coa Deacylase (rxn20503_c), EC 3.1.2.2, 3.1.2.22
   Palmitoyl-CoA + H2O → Palmitate + CoA + H+  (cytosol)
   Genes: led:BBK82_20585 or caz:CARG_07015

2. Acetyl-Coa C-Acyltransferase, Putative / 3-Ketoacyl-Coa Thiolase, Putative (rxn19980_c), EC 2.3.1.16, 2.3.1.9
   Butyryl-CoA + Acetyl-CoA ⇌ 3-Oxohexanoyl-CoA + CoA  (cytosol)
   Genes: cpho:CPHO_06850

3. 3-Hydroxyacyl-Coa Dehydrogenase (C6:0) (rxn34734_c), EC 1.1.1.211, 1.1.1.35
   NADH + H+ + 3-Oxohexanoyl-CoA ⇌ NAD + (S)-Hydroxyhexanoyl-CoA  (cytosol)
   Genes: cbw:RR42_s3042

4. Enoyl-Coa Hydratase (C6:0) (rxn34728_c), EC 4.2.1.-, 4.2.1.17, 4.2.1.74
   (S)-Hydroxyhexanoyl-CoA ⇌ (2E)-Hexenoyl-CoA + H2O  (cytosol)
   Genes: cei:CEPID_03730 or dex:HWD60_13890 or cmv:CMUST_05250 or cei:CEPID_04165

5. (3S)-3-Hydroxyacyl-CoA hydro-lyase (rxn06216_c), EC 4.2.1.-, 4.2.1.134, 4.2.1.17
   (S)-3-Hydroxyacyl-CoA ⇌ trans-2-Enoyl-CoA + H2O  (cytosol)
   Genes: dex:HWD60_13890

6. 3-Hydroxyacyl-Coa Dehydrogenase (C16:0) (rxn34739_c), EC 1.1.1.211, 1.1.1.35
   3-Oxopalmitoyl-CoA + NADH + H+ ⇌ NAD + (S)-3-Hydroxyhexadecanoyl-CoA  (cytosol)
   Genes: cbw:RR42_s3042

7. Enoyl-Coa Hydratase (C16:0) (rxn34733_c), EC 4.2.1.17, 4.2.1.74
   (S)-3-Hydroxyhexadecanoyl-CoA ⇌ (2E)-Hexadecenoyl-CoA + H2O  (cytosol)
   Genes: cei:CEPID_03730 or dex:HWD60_13890 or cmv:CMUST_05250 or cei:CEPID_04165

8. 3-Hydroxyacyl-Coa Dehydrogenase (C8:0) (rxn34735_c), EC 1.1.1.211, 1.1.1.35
   3-Oxooctanoyl-CoA + NADH + H+ ⇌ NAD + (S)-Hydroxyoctanoyl-CoA  (cytosol)
   Genes: cbw:RR42_s3042

9. Enoyl-Coa Hydratase (C8:0) (rxn34729_c), EC 4.2.1.17, 4.2.1.74
   (S)-Hydroxyoctanoyl-CoA ⇌ (2E)-Octenoyl-CoA + H2O  (cytosol)
   Genes: cei:CEPID_03730 or dex:HWD60_13890 or cmv:CMUST_05250 or cei:CEPID_04165

10. 3-Hydroxyacyl-Coa Dehydrogenase (C10:0) (rxn34736_c), EC 1.1.1.211, 1.1.1.35
   3-Oxodecanoyl-CoA + NADH + H+ ⇌ NAD + (S)-Hydroxydecanoyl-CoA  (cytosol)
   Genes: cbw:RR42_s3042

11. Enoyl-Coa Hydratase (C10:0) (rxn34730_c), EC 4.2.1.17, 4.2.1.74
   (S)-Hydroxydecanoyl-CoA ⇌ (2E)-Decenoyl-CoA + H2O  (cytosol)
   Genes: cei:CEPID_03730 or dex:HWD60_13890 or cmv:CMUST_05250 or cei:CEPID_04165

12. 3-Hydroxyacyl-Coa Dehydrogenase (C12:0) (rxn34737_c), EC 1.1.1.211, 1.1.1.35
   3-Oxododecanoyl-CoA + NADH + H+ ⇌ NAD + (S)-3-Hydroxydodecanoyl-CoA  (cytosol)
   Genes: cbw:RR42_s3042

13. Enoyl-Coa Hydratase (C12:0) (rxn34731_c), EC 4.2.1.17, 4.2.1.74
   (S)-3-Hydroxydodecanoyl-CoA ⇌ (2E)-Dodecenoyl-CoA + H2O  (cytosol)
   Genes: cei:CEPID_03730 or dex:HWD60_13890 or cmv:CMUST_05250 or cei:CEPID_04165

14. 3-Hydroxyacyl-Coa Dehydrogenase (C14:0) (rxn34738_c), EC 1.1.1.211, 1.1.1.35
   3-Oxotetradecanoyl-CoA + NADH + H+ ⇌ NAD + (S)-3-Hydroxytetradecanoyl-CoA  (cytosol)
   Genes: cbw:RR42_s3042

15. Enoyl-Coa Hydratase (C14:0) (rxn34732_c), EC 4.2.1.17, 4.2.1.74
   (S)-3-Hydroxytetradecanoyl-CoA ⇌ (2E)-Tetradecenoyl-CoA + H2O  (cytosol)
   Genes: cei:CEPID_03730 or dex:HWD60_13890 or cmv:CMUST_05250 or cei:CEPID_04165